Lysine biosynthesis in Citrus x clementina
Subsystem of Citrus_clementina_SEED_model (dengxiao01/model_contorl), a genome-scale metabolic model of Citrus x clementina. It holds 5 reactions and 5 genes.
The model file names no subsystems; reactions are grouped by the subsystem or pathway that their identifiers have in BiGG, VMH, KEGG or MetaCyc, so a group may be only a fragment of its pathway.

reaction | equation | compartment | EC | gene rule | PMID
LL-2,6-Diaminoheptanedioate 2-epimerase | LL-2,6-Diaminopimelate <-> meso-2,6-Diaminopimelate | stroma_0 | 5.1.1.7 | Ciclev10012025m | -
meso 2 6 diaminoheptanedioate carboxy lyase L lysine forming d0 | H+ + meso-2,6-Diaminopimelate -> CO2 + L-Lysine | stroma_0 | 4.1.1.20 | unknown gene | -
LL-2,6-diaminoheptanedioate:2-oxoglutarate aminotransferase | 2-Oxoglutarate + LL-2,6-Diaminopimelate <-> H2O + L-Glutamate + H+ + tetrahydrodipicolinate | stroma_0 | 2.6.1.83 | Ciclev10028382m or Ciclev10001085m | -
2,3,4,5-Tetrahydrodipicolinate:NAD+ oxidoreductase | NAD + tetrahydrodipicolinate <-> NADH + H+ + Dihydrodipicolinate | stroma_0 | 1.3.1.26 | Ciclev10020914m or Ciclev10005510m | -
2,3,4,5-Tetrahydrodipicolinate:NADP+ oxidoreductase | NADP + tetrahydrodipicolinate <-> NADPH + H+ + Dihydrodipicolinate | stroma_0 | 1.3.1.26 | Ciclev10020914m or Ciclev10005510m | -

Genes: Ciclev10012025m, Ciclev10020914m, Ciclev10005510m, Ciclev10028382m, Ciclev10001085m